Cardiolipin Biosynthesis CL(i-12:0/a-25:0/i-19:0/i-22:0) (SMP0050987, PW051895)

Organism: Homo sapiens
Category: Disease

Summary:
Cardiolipin (CL) is an important component of the inner mitochondrial membrane where it constitutes about 20% of the total lipid composition. It is essential for the optimal function of numerous enzymes that are involved in mitochondrial energy metabolism. (Wikipedia) Cardiolipin biosynthesis occurs mainly in the mitochondria, but there also exists an alternative synthesis route for CDP-diacylglycerol that takes place in the endoplasmic reticulum. This second route may supplement this pathway. All membrane-localized enzymes are coloured dark green in the image. First, dihydroxyacetone phosphate (or glycerone phosphate) from glycolysis is used by the cytosolic enzyme glycerol-3-phosphate dehydrogenase [NAD(+)] to synthesize sn-glycerol 3-phosphate. Second, the mitochondrial outer membrane enzyme glycerol-3-phosphate acyltransferase esterifies an acyl-group to the sn-1 position of sn-glycerol 3-phosphate to form 1-acyl-sn-glycerol 3-phosphate (lysophosphatidic acid or LPA). Third, the enzyme 1-acyl-sn-glycerol-3-phosphate acyltransferase converts LPA into phosphatidic acid (PA or 1,2-diacyl-sn-glycerol 3-phosphate) by esterifying an acyl-group to the sn-2 position of the glycerol backbone. PA is then transferred to the inner mitochondrial membrane to continue cardiolipin synthesis. Fourth, magnesium-dependent phosphatidate cytidylyltransferase catalyzes the conversion of PA into CDP-diacylglycerol. Fifth, CDP-diacylglycerol--glycerol-3-phosphate 3-phosphatidyltransferase synthesizes phosphatidylglycerophosphate (PGP). Sixth, phosphatidylglycerophosphatase and protein-tyrosine phosphatase dephosphorylates PGP to form phosphatidylglycerol (PG). Last, cardiolipin synthase catalyzes the synthesis of cardiolipin by transferring a phosphatidyl group from a second CDP-diacylglycerol to PG. It requires a divalent metal cation cofactor. Newly synthesized cardiolipins undergo remodeling, a process carried out by the enzyme tafazzin. A mutated tafazzin gene disrupts this post-synthetic remodeling and causes Barth syndrome (BTHS), an X-linked human disease (PMID: 16973164). BTHS patients seem to lack acyl specificity and consequently, many potential cardiolipin species can exist (PMID: 16226238).

Proteins:
Phosphatidate cytidylyltransferase 2 (CDS2, O95674); Cardiolipin synthase (CRLS1, Q9UJA2); CDP-diacylglycerol--glycerol-3-phosphate 3-phosphatidyltransferase, mitochondrial (PGS1, Q32NB8); Glycerol-3-phosphate acyltransferase 1, mitochondrial (GPAM, Q9HCL2); Glycerol-3-phosphate dehydrogenase [NAD(+)], cytoplasmic (GPD1, P21695); Phosphatidylglycerophosphatase and protein-tyrosine phosphatase 1 (PTPMT1, Q8WUK0); 1-acyl-sn-glycerol-3-phosphate acyltransferase epsilon (AGPAT5, Q9NUQ2)

Metabolites:
Anteisopentacosanoyl-CoA; CDP-DG(i-12:0/a-25:0); CDP-DG(i-19:0/i-22:0); CL(i-12:0/a-25:0/i-19:0/i-22:0); Coenzyme A; Cytidine monophosphate; Cytidine triphosphate; Dihydroxyacetone phosphate; Glycerol 3-phosphate; Hydrogen Ion; Isododecanoyl-CoA; LPA(i-12:0/0:0); NAD; NADH; PA(i-12:0/a-25:0); PG(i-12:0/a-25:0); PGP(i-12:0/a-25:0); Phosphate; Pyrophosphate; Water

Steps:
1. NADH + Dihydroxyacetone phosphate + Hydrogen Ion => NAD + Glycerol 3-phosphate; catalysed by Glycerol-3-phosphate dehydrogenase [NAD(+)], cytoplasmic (GPD1)
2. Isododecanoyl-CoA + Glycerol 3-phosphate => Coenzyme A + LPA(i-12:0/0:0); catalysed by Glycerol-3-phosphate acyltransferase 1, mitochondrial (GPAM)
3. LPA(i-12:0/0:0) + Anteisopentacosanoyl-CoA => Coenzyme A + PA(i-12:0/a-25:0); catalysed by 1-acyl-sn-glycerol-3-phosphate acyltransferase epsilon (AGPAT5)
4. PA(i-12:0/a-25:0) + Cytidine triphosphate => CDP-DG(i-12:0/a-25:0) + Pyrophosphate; catalysed by Phosphatidate cytidylyltransferase 2 (CDS2); EC 2.7.7.41
5. CDP-DG(i-12:0/a-25:0) + Glycerol 3-phosphate => Cytidine monophosphate + PGP(i-12:0/a-25:0); catalysed by CDP-diacylglycerol--glycerol-3-phosphate 3-phosphatidyltransferase, mitochondrial (PGS1); EC 2.7.8.5
6. Water + PGP(i-12:0/a-25:0) => PG(i-12:0/a-25:0) + Phosphate; catalysed by Phosphatidylglycerophosphatase and protein-tyrosine phosphatase 1 (PTPMT1)
7. PG(i-12:0/a-25:0) + CDP-DG(i-19:0/i-22:0) => Cytidine monophosphate + CL(i-12:0/a-25:0/i-19:0/i-22:0); catalysed by Cardiolipin synthase (CRLS1)

Linked pathways:
Glycolysis via Dihydroxyacetone phosphate

References:
PMID 16678169, PMID 21173190, PMID 22409430, PMID 18238778, PMID 16460752, PMID 24549054, PMID 7772607, PMID 14702039, PMID 17974005